# Phenylalanine metabolism - Streptococcus agalactiae A909 (serotype Ia)
KEGG pathway sak00360
Organism: Streptococcus agalactiae A909 (serotype Ia) (Prokaryotes > Bacteria > Bacilli > Streptococcus)
Derived from the reference map by orthology, which does not show that the pathway is active here.
Class: Metabolism > Amino acid metabolism

[Reactions]
(3S)-3-Hydroxyadipyl-CoA => 3-Oxoadipyl-CoA. (3S)-3-Hydroxyadipyl-CoA + NAD+ <=> 3-Oxoadipyl-CoA + NADH + H+ (R06941, EC 1.1.1.157). Catalysed by 3-hydroxybutyryl-CoA dehydrogenase: SAK_1685.
2-Phenylacetamide => Phenylacetic acid. 2-Phenylacetamide + H2O <=> Phenylacetic acid + Ammonia (R02540, EC 3.5.1.4). Catalysed by amidase: SAK_1504, SAK_1626.
